Pathway: Metabolic pathways - Burkholderia cenocepacia HI2424 (part 3 of 11)
KEGG pathway bch01100
Organism: Burkholderia cenocepacia HI2424 (Prokaryotes > Bacteria > Betaproteobacteria > Burkholderia)
Projected from a reference pathway through KEGG orthologs, so not all of it need apply to this organism.

[Ubiquinone biosynthesis, prokaryotes, chorismate (+ polyprenyl-PP) => ubiquinol (module M00117, complete in this genome)]
(9) 3-Demethylubiquinol <=> Ubiquinol. S-Adenosyl-L-methionine + 3-Demethylubiquinol <=> S-Adenosyl-L-homocysteine + Ubiquinol (R12657, EC 2.1.1.64). Catalysed by 2-polyprenyl-6-hydroxyphenyl methylase / 3-demethylubiquinone-9 3-methyltransferase: Bcen2424_1038.

[Deoxyribonucleotide biosynthesis, ADP/GDP/CDP/UDP => dATP/dGTP/dCTP/dUTP (module M00053, complete in this genome)]
(1) ADP <=> dADP. dADP + Thioredoxin disulfide + H2O <=> Thioredoxin + ADP (R02017, EC 1.17.4.1). Catalysed by ribonucleoside-diphosphate reductase alpha chain: Bcen2424_0594; ribonucleoside-diphosphate reductase beta chain: Bcen2424_0596.
(2) dADP <=> dATP. ATP + dADP <=> ADP + dATP (R01137, EC 2.7.4.6). Catalysed by nucleoside-diphosphate kinase: Bcen2424_1815.
(3) New starting compound: GDP <=> dGDP. dGDP + Thioredoxin disulfide + H2O <=> GDP + Thioredoxin (R02019, EC 1.17.4.1). Catalysed by ribonucleoside-diphosphate reductase alpha chain: Bcen2424_0594; ribonucleoside-diphosphate reductase beta chain: Bcen2424_0596.
(4) dGDP <=> dGTP. ATP + dGDP <=> ADP + dGTP (R01857, EC 2.7.4.6). Catalysed by nucleoside-diphosphate kinase: Bcen2424_1815.
(5) New starting compound: CDP <=> dCDP. dCDP + Thioredoxin disulfide + H2O <=> Thioredoxin + CDP (R02024, EC 1.17.4.1). Catalysed by ribonucleoside-diphosphate reductase alpha chain: Bcen2424_0594; ribonucleoside-diphosphate reductase beta chain: Bcen2424_0596.
(6) dCDP <=> dCTP. ATP + dCDP <=> ADP + dCTP (R02326, EC 2.7.4.6). Catalysed by nucleoside-diphosphate kinase: Bcen2424_1815.
(7) New starting compound: UDP <=> dUDP. dUDP + Thioredoxin disulfide + H2O <=> Thioredoxin + UDP (R02018, EC 1.17.4.1). Catalysed by ribonucleoside-diphosphate reductase alpha chain: Bcen2424_0594; ribonucleoside-diphosphate reductase beta chain: Bcen2424_0596.
(8) dUDP <=> dUTP. ATP + dUDP <=> ADP + dUTP (R02331, EC 2.7.4.6). Catalysed by nucleoside-diphosphate kinase: Bcen2424_1815.

[NAD biosynthesis, aspartate => quinolinate => NAD (module M00115, complete in this genome)]
(1) L-Aspartate <=> Iminoaspartate. L-Aspartate + Oxygen <=> Iminoaspartate + Hydrogen peroxide (R00481, EC 1.4.3.16). Catalysed by L-aspartate oxidase: Bcen2424_2504. Alternatively: L-Aspartate + NAD+ <=> Iminoaspartate + NADH + H+ (R07410, EC 1.4.1.21). Catalysed by aspartate dehydrogenase: Bcen2424_4702. Alternatively: L-Aspartate + NADP+ <=> Iminoaspartate + NADPH + H+ (R07407, EC 1.4.1.21). Catalysed by aspartate dehydrogenase: Bcen2424_4702.
(2) Iminoaspartate <=> Quinolinate. Quinolinate + 2 H2O + Orthophosphate <=> Iminoaspartate + Glycerone phosphate (R04292, EC 2.5.1.72). Catalysed by quinolinate synthase: Bcen2424_2506.
(3) Quinolinate <=> Nicotinate D-ribonucleotide. Nicotinate D-ribonucleotide + Diphosphate + CO2 <=> Quinolinate + 5-Phospho-alpha-D-ribose 1-diphosphate (R03348, EC 2.4.2.19). Catalysed by nicotinate-nucleotide pyrophosphorylase (carboxylating): Bcen2424_2505.
(4) Nicotinate D-ribonucleotide <=> Deamino-NAD+. ATP + Nicotinate D-ribonucleotide <=> Diphosphate + Deamino-NAD+ (R03005, EC 2.7.7.1, 2.7.7.18). Catalysed by nicotinate-nucleotide adenylyltransferase: Bcen2424_2297; bifunctional NMN adenylyltransferase/nudix hydrolase: Bcen2424_4887.
(5) Deamino-NAD+ <=> NAD+. ATP + Deamino-NAD+ + Ammonia <=> AMP + Diphosphate + NAD+ (R00189, EC 6.3.1.5). Catalysed by NAD+ synthase: Bcen2424_5278. Alternatively: ATP + Deamino-NAD+ + L-Glutamine + H2O <=> AMP + Diphosphate + NAD+ + L-Glutamate (R00257, EC 6.3.5.1). Catalysed by NAD+ synthase (glutamine-hydrolysing): Bcen2424_2412.

[Benzoate degradation, benzoate => catechol / methylbenzoate => methylcatechol (module M00551, complete in this genome)]
(1) Benzoate <=> (1R,6S)-1,6-Dihydroxycyclohexa-2,4-diene-1-carboxylate. Benzoate + NADH + H+ + Oxygen <=> (1R,6S)-1,6-Dihydroxycyclohexa-2,4-diene-1-carboxylate + NAD+ (R05621, EC 1.14.12.10). Catalysed by benzoate/toluate 1,2-dioxygenase subunit alpha: Bcen2424_6524; benzoate/toluate 1,2-dioxygenase subunit beta: Bcen2424_6525; benzoate/toluate 1,2-dioxygenase reductase component: Bcen2424_6526.
(2) (1R,6S)-1,6-Dihydroxycyclohexa-2,4-diene-1-carboxylate <=> Catechol. (1R,6S)-1,6-Dihydroxycyclohexa-2,4-diene-1-carboxylate + NAD+ <=> Catechol + NADH + CO2 + H+ (R00813, EC 1.3.1.25). Catalysed by dihydroxycyclohexadiene carboxylate dehydrogenase: Bcen2424_6527.
(3) New starting compound: Toluate <=> cis-1,2-Dihydroxy-4-methylcyclohexa-3,5-diene-1-carboxylate. Toluate + Oxygen + NADH + H+ <=> cis-1,2-Dihydroxy-4-methylcyclohexa-3,5-diene-1-carboxylate + NAD+ (R05290, EC 1.14.12.-). Catalysed by benzoate/toluate 1,2-dioxygenase subunit alpha: Bcen2424_6524; benzoate/toluate 1,2-dioxygenase subunit beta: Bcen2424_6525; benzoate/toluate 1,2-dioxygenase reductase component: Bcen2424_6526.
(4) cis-1,2-Dihydroxy-4-methylcyclohexa-3,5-diene-1-carboxylate <=> 4-Methylcatechol. cis-1,2-Dihydroxy-4-methylcyclohexa-3,5-diene-1-carboxylate + NAD+ <=> 4-Methylcatechol + CO2 + NADH + H+ (R05292, EC 1.3.1.67). Catalysed by dihydroxycyclohexadiene carboxylate dehydrogenase: Bcen2424_6527.
(5) New starting compound: o-Toluate <=> 1,2-Dihydroxy-6-methylcyclohexa-3,5-dienecarboxylate. o-Toluate + Oxygen + NADH + H+ <=> 1,2-Dihydroxy-6-methylcyclohexa-3,5-dienecarboxylate + NAD+ (R05428, EC 1.14.12.-). Catalysed by benzoate/toluate 1,2-dioxygenase subunit alpha: Bcen2424_6524; benzoate/toluate 1,2-dioxygenase subunit beta: Bcen2424_6525; benzoate/toluate 1,2-dioxygenase reductase component: Bcen2424_6526.
(6) 1,2-Dihydroxy-6-methylcyclohexa-3,5-dienecarboxylate <=> 2,3-Dihydroxytoluene. 1,2-Dihydroxy-6-methylcyclohexa-3,5-dienecarboxylate + NAD+ <=> 2,3-Dihydroxytoluene + NADH + CO2 + H+ (R05314, EC 1.3.1.68). Catalysed by dihydroxycyclohexadiene carboxylate dehydrogenase: Bcen2424_6527.
(7) New starting compound: m-Methylbenzoate <=> 1,6-Dihydroxy-5-methylcyclohexa-2,4-dienecarboxylate. m-Methylbenzoate + NADH + Oxygen + H+ <=> 1,6-Dihydroxy-5-methylcyclohexa-2,4-dienecarboxylate + NAD+ (R05665, EC 1.14.12.-). Catalysed by benzoate/toluate 1,2-dioxygenase subunit alpha: Bcen2424_6524; benzoate/toluate 1,2-dioxygenase subunit beta: Bcen2424_6525; benzoate/toluate 1,2-dioxygenase reductase component: Bcen2424_6526.
(8) 1,6-Dihydroxy-5-methylcyclohexa-2,4-dienecarboxylate <=> 2,3-Dihydroxytoluene. 1,6-Dihydroxy-5-methylcyclohexa-2,4-dienecarboxylate + NAD+ <=> 2,3-Dihydroxytoluene + CO2 + NADH + H+ (R05309, EC 1.3.1.-). Catalysed by dihydroxycyclohexadiene carboxylate dehydrogenase: Bcen2424_6527.

[PreQ1 biosynthesis, GTP => 7-Aminomethyl-7-deazaguanine (module M00988, complete in this genome)]
(1) GTP <=> Formamidopyrimidine nucleoside triphosphate. Reaction R00428 (Bcen2424_5743, Bcen2424_3880, Bcen2424_5331), as in step 1 of module M00126.
(2) Formamidopyrimidine nucleoside triphosphate <=> 2,5-Diaminopyrimidine nucleoside triphosphate. Reaction R05046 (Bcen2424_5743, Bcen2424_3880, Bcen2424_5331), as in step 2 of module M00126.
(3) 2,5-Diaminopyrimidine nucleoside triphosphate <=> 2,5-Diamino-6-(5'-triphosphoryl-3',4'-trihydroxy-2'-oxopentyl)-amino-4-oxopyrimidine. Reaction R05048 (Bcen2424_5743, Bcen2424_3880, Bcen2424_5331), as in step 3 of module M00126.
(4) 2,5-Diamino-6-(5'-triphosphoryl-3',4'-trihydroxy-2'-oxopentyl)-amino-4-oxopyrimidine <=> 7,8-Dihydroneopterin 3'-triphosphate. Reaction R04639 (Bcen2424_5743, Bcen2424_3880, Bcen2424_5331), as in step 4 of module M00126.
(5) 7,8-Dihydroneopterin 3'-triphosphate <=> 6-Carboxy-5,6,7,8-tetrahydropterin. 7,8-Dihydroneopterin 3'-triphosphate + H2O <=> 6-Carboxy-5,6,7,8-tetrahydropterin + Acetaldehyde + Triphosphate (R09959, EC 4.1.2.50). Catalysed by 6-pyruvoyltetrahydropterin/6-carboxytetrahydropterin synthase: Bcen2424_3117, Bcen2424_5330.
(6) 6-Carboxy-5,6,7,8-tetrahydropterin <=> 7-Carboxy-7-carbaguanine. 6-Carboxy-5,6,7,8-tetrahydropterin <=> 7-Carboxy-7-carbaguanine + Ammonia (R10002, EC 4.3.99.3). Catalysed by 7-carboxy-7-deazaguanine synthase: Bcen2424_3118.
(7) 7-Carboxy-7-carbaguanine <=> 7-Cyano-7-carbaguanine. 2 ATP + Ammonia + 7-Carboxy-7-carbaguanine <=> 2 AMP + 2 Diphosphate + 7-Cyano-7-carbaguanine (R09978, EC 6.3.4.20). Catalysed by 7-cyano-7-deazaguanine synthase: Bcen2424_3119.
(8) 7-Cyano-7-carbaguanine <=> 7-Aminomethyl-7-carbaguanine. 7-Aminomethyl-7-carbaguanine + 2 NADP+ <=> 7-Cyano-7-carbaguanine + 2 NADPH + 2 H+ (R07605, EC 1.7.1.13). Catalysed by 7-cyano-7-deazaguanine reductase: Bcen2424_2737.

[Shikimate pathway, phosphoenolpyruvate + erythrose-4P => chorismate (module M00022, complete in this genome)]
(1) Phosphoenolpyruvate + D-Erythrose 4-phosphate <=> 2-Dehydro-3-deoxy-D-arabino-heptonate 7-phosphate. Phosphoenolpyruvate + D-Erythrose 4-phosphate + H2O <=> 2-Dehydro-3-deoxy-D-arabino-heptonate 7-phosphate + Orthophosphate (R01826, EC 2.5.1.54). Catalysed by 3-deoxy-7-phosphoheptulonate synthase: Bcen2424_0738, Bcen2424_5607.
(2) 2-Dehydro-3-deoxy-D-arabino-heptonate 7-phosphate <=> 3-Dehydroquinate. 2-Dehydro-3-deoxy-D-arabino-heptonate 7-phosphate <=> 3-Dehydroquinate + Orthophosphate (R03083, EC 4.2.3.4). Catalysed by 3-dehydroquinate synthase: Bcen2424_0393.
(3) 3-Dehydroquinate <=> 3-Dehydroshikimate. 3-Dehydroquinate <=> 3-Dehydroshikimate + H2O (R03084, EC 4.2.1.10). Catalysed by 3-dehydroquinate dehydratase II: Bcen2424_0606, Bcen2424_5304.
(4) 3-Dehydroshikimate <=> Shikimate. Shikimate + NADP+ <=> 3-Dehydroshikimate + NADPH + H+ (R02413, EC 1.1.1.25). Catalysed by shikimate dehydrogenase: Bcen2424_0613, Bcen2424_5896.
(5) Shikimate <=> Shikimate 3-phosphate. ATP + Shikimate <=> ADP + Shikimate 3-phosphate (R02412, EC 2.7.1.71). Catalysed by shikimate kinase: Bcen2424_0392.
(6) Shikimate 3-phosphate <=> 5-O-(1-Carboxyvinyl)-3-phosphoshikimate. Phosphoenolpyruvate + Shikimate 3-phosphate <=> Orthophosphate + 5-O-(1-Carboxyvinyl)-3-phosphoshikimate (R03460, EC 2.5.1.19). Catalysed by 3-phosphoshikimate 1-carboxyvinyltransferase: Bcen2424_1045.
(7) 5-O-(1-Carboxyvinyl)-3-phosphoshikimate <=> Chorismate. 5-O-(1-Carboxyvinyl)-3-phosphoshikimate <=> Chorismate + Orthophosphate (R01714, EC 4.2.3.5). Catalysed by chorismate synthase: Bcen2424_1460.

[Betaine degradation, bacteria, betaine => pyruvate (module M00975, complete in this genome)]
(1) Betaine <=> N,N-Dimethylglycine. Betaine + NADH + H+ + Oxygen <=> N,N-Dimethylglycine + NAD+ + Formaldehyde + H2O (R13016, EC 1.14.13.251). Catalysed by glycine betaine monooxygenase A: Bcen2424_5078; glycine betaine monooxygenase B: Bcen2424_5077.
(2) N,N-Dimethylglycine <=> Sarcosine. N,N-Dimethylglycine + 2 Oxidized ferredoxin + H2O <=> Sarcosine + Formaldehyde + 2 Reduced ferredoxin + 2 H+ (R13028, EC 1.5.7.3). Catalysed by N,N-dimethylglycine/sarcosine dehydrogenase: Bcen2424_5082; N,N-dimethylglycine/sarcosine dehydrogenase ferredoxin subunit: Bcen2424_5081; N,N-dimethylglycine/sarcosine catabolism electron transfer flavoprotein subunit alpha: Bcen2424_5080; N,N-dimethylglycine/sarcosine catabolism electron transfer flavoprotein subunit beta: Bcen2424_5079.
(3) Sarcosine <=> Glycine. Sarcosine + H2O + Oxygen <=> Glycine + Formaldehyde + Hydrogen peroxide (R00610, EC 1.5.3.1). Catalysed by sarcosine oxidase, subunit alpha: Bcen2424_5149; sarcosine oxidase, subunit beta: Bcen2424_5151; sarcosine oxidase, subunit delta: Bcen2424_5150; sarcosine oxidase, subunit gamma: Bcen2424_5148. Alternatively: Sarcosine + Tetrahydrofolate + Oxygen <=> Glycine + 5,10-Methylenetetrahydrofolate + Hydrogen peroxide (R12967, EC 1.5.3.24). Catalysed by sarcosine oxidase, subunit alpha: Bcen2424_5149; sarcosine oxidase, subunit beta: Bcen2424_5151; sarcosine oxidase, subunit delta: Bcen2424_5150; sarcosine oxidase, subunit gamma: Bcen2424_5148. Alternatively: Sarcosine + 2 Oxidized ferredoxin + H2O <=> Glycine + Formaldehyde + 2 Reduced ferredoxin + 2 H+ (R13029, EC 1.5.7.3). Catalysed by N,N-dimethylglycine/sarcosine dehydrogenase: Bcen2424_5082; N,N-dimethylglycine/sarcosine dehydrogenase ferredoxin subunit: Bcen2424_5081; N,N-dimethylglycine/sarcosine catabolism electron transfer flavoprotein subunit alpha: Bcen2424_5080; N,N-dimethylglycine/sarcosine catabolism electron transfer flavoprotein subunit beta: Bcen2424_5079.
(4) Glycine <=> L-Serine. 5,10-Methylenetetrahydrofolate + Glycine + H2O <=> Tetrahydrofolate + L-Serine (R00945, EC 2.1.2.1). Catalysed by glycine hydroxymethyltransferase: Bcen2424_0806, Bcen2424_5085.
(5) L-Serine <=> Pyruvate. L-Serine <=> Pyruvate + Ammonia (R00220, EC 4.3.1.17, 4.3.1.19). Catalysed by L-serine dehydratase: Bcen2424_0142, Bcen2424_5152; threonine dehydratase: Bcen2424_1946, Bcen2424_2736, Bcen2424_6169; L-serine/L-threonine ammonia-lyase: Bcen2424_1257.

[UDP-MurNAc biosynthesis, Fru-6P => UDP-MurNAc (module M00995, complete in this genome)]
(1) D-Fructose 6-phosphate <=> D-Glucosamine 6-phosphate. L-Glutamine + D-Fructose 6-phosphate <=> L-Glutamate + D-Glucosamine 6-phosphate (R00768, EC 2.6.1.16). Catalysed by glutamine---fructose-6-phosphate transaminase (isomerizing): Bcen2424_1327, Bcen2424_2823, Bcen2424_2982, Bcen2424_3445, Bcen2424_4100.
(2) D-Glucosamine 6-phosphate <=> alpha-D-Glucosamine 1-phosphate. alpha-D-Glucosamine 1-phosphate <=> D-Glucosamine 6-phosphate (R02060, EC 5.4.2.10). Catalysed by phosphoglucosamine mutase: Bcen2424_1299.
(3) alpha-D-Glucosamine 1-phosphate <=> N-Acetyl-alpha-D-glucosamine 1-phosphate. Acetyl-CoA + alpha-D-Glucosamine 1-phosphate <=> CoA + N-Acetyl-alpha-D-glucosamine 1-phosphate (R05332, EC 2.3.1.157). Catalysed by bifunctional UDP-N-acetylglucosamine pyrophosphorylase / glucosamine-1-phosphate N-acetyltransferase: Bcen2424_2981.
(4) N-Acetyl-alpha-D-glucosamine 1-phosphate <=> UDP-N-acetyl-alpha-D-glucosamine. UTP + N-Acetyl-alpha-D-glucosamine 1-phosphate <=> Diphosphate + UDP-N-acetyl-alpha-D-glucosamine (R00416, EC 2.7.7.23). Catalysed by bifunctional UDP-N-acetylglucosamine pyrophosphorylase / glucosamine-1-phosphate N-acetyltransferase: Bcen2424_2981.
(5) UDP-N-acetyl-alpha-D-glucosamine <=> UDP-N-acetyl-3-(1-carboxyvinyl)-D-glucosamine. Phosphoenolpyruvate + UDP-N-acetyl-alpha-D-glucosamine <=> UDP-N-acetyl-3-(1-carboxyvinyl)-D-glucosamine + Orthophosphate (R00660, EC 2.5.1.7). Catalysed by UDP-N-acetylglucosamine 1-carboxyvinyltransferase: Bcen2424_0423, Bcen2424_4393.
(6) UDP-N-acetyl-3-(1-carboxyvinyl)-D-glucosamine <=> UDP-N-acetylmuramate. UDP-N-acetylmuramate + NAD+ <=> UDP-N-acetyl-3-(1-carboxyvinyl)-D-glucosamine + NADH + H+ (R03191, EC 1.3.1.98). Catalysed by UDP-N-acetylmuramate dehydrogenase: Bcen2424_2554. Alternatively: UDP-N-acetylmuramate + NADP+ <=> UDP-N-acetyl-3-(1-carboxyvinyl)-D-glucosamine + NADPH + H+ (R03192, EC 1.3.1.98). Catalysed by UDP-N-acetylmuramate dehydrogenase: Bcen2424_2554.

[Tryptophan biosynthesis, chorismate => tryptophan (module M00023, complete in this genome)]
(1) Chorismate <=> Anthranilate. Chorismate + Ammonia <=> Anthranilate + Pyruvate + H2O (R00985, EC 4.1.3.27). Catalysed by anthranilate synthase component I: Bcen2424_0534; anthranilate synthase component II: Bcen2424_0533. Alternatively: Chorismate + L-Glutamine <=> Anthranilate + Pyruvate + L-Glutamate (R00986, EC 4.1.3.27). Catalysed by anthranilate synthase component I: Bcen2424_0534; anthranilate synthase component II: Bcen2424_0533.
(2) Anthranilate <=> N-(5-Phospho-D-ribosyl)anthranilate. N-(5-Phospho-D-ribosyl)anthranilate + Diphosphate <=> Anthranilate + 5-Phospho-alpha-D-ribose 1-diphosphate (R01073, EC 2.4.2.18). Catalysed by anthranilate phosphoribosyltransferase: Bcen2424_0532.
(3) N-(5-Phospho-D-ribosyl)anthranilate <=> 1-(2-Carboxyphenylamino)-1-deoxy-D-ribulose 5-phosphate (R03509, EC 5.3.1.24). Catalysed by phosphoribosylanthranilate isomerase: Bcen2424_3957.
(4) 1-(2-Carboxyphenylamino)-1-deoxy-D-ribulose 5-phosphate <=> Indoleglycerol phosphate. 1-(2-Carboxyphenylamino)-1-deoxy-D-ribulose 5-phosphate <=> Indoleglycerol phosphate + CO2 + H2O (R03508, EC 4.1.1.48). Catalysed by indole-3-glycerol phosphate synthase: Bcen2424_0531.
(5) Indoleglycerol phosphate <=> L-Tryptophan. L-Serine + Indoleglycerol phosphate <=> L-Tryptophan + D-Glyceraldehyde 3-phosphate + H2O (R02722, EC 4.2.1.20). Catalysed by tryptophan synthase alpha chain: Bcen2424_3960; tryptophan synthase beta chain: Bcen2424_3958.

[Ornithine biosynthesis, glutamate => ornithine (module M00028, complete in this genome)]
(1) L-Glutamate <=> N-Acetyl-L-glutamate. Acetyl-CoA + L-Glutamate <=> CoA + N-Acetyl-L-glutamate (R00259, EC 2.3.1.1). Catalysed by glutamate N-acetyltransferase / amino-acid N-acetyltransferase: Bcen2424_0570; amino-acid N-acetyltransferase: Bcen2424_2156.
(2) N-Acetyl-L-glutamate <=> N-Acetyl-L-glutamate 5-phosphate. ATP + N-Acetyl-L-glutamate <=> ADP + N-Acetyl-L-glutamate 5-phosphate (R02649, EC 2.7.2.8). Catalysed by acetylglutamate kinase: Bcen2424_3096, Bcen2424_3518.
(3) N-Acetyl-L-glutamate 5-phosphate <=> N-Acetyl-L-glutamate 5-semialdehyde. N-Acetyl-L-glutamate 5-semialdehyde + Orthophosphate + NADP+ <=> N-Acetyl-L-glutamate 5-phosphate + NADPH + H+ (R03443, EC 1.2.1.38). Catalysed by N-acetyl-gamma-glutamyl-phosphate reductase: Bcen2424_0314, Bcen2424_5709.
(4) N-Acetyl-L-glutamate 5-semialdehyde <=> N-Acetylornithine. N-Acetylornithine + 2-Oxoglutarate <=> N-Acetyl-L-glutamate 5-semialdehyde + L-Glutamate (R02283, EC 2.6.1.11). Catalysed by acetylornithine/N-succinyldiaminopimelate aminotransferase: Bcen2424_2491.
(5) N-Acetylornithine <=> L-Ornithine. N-Acetylornithine + H2O <=> Acetate + L-Ornithine (R00669, EC 3.5.1.16). Catalysed by acetylornithine deacetylase: Bcen2424_1945. Alternatively: N-Acetylornithine + L-Glutamate <=> L-Ornithine + N-Acetyl-L-glutamate (R02282, EC 2.3.1.35). Catalysed by glutamate N-acetyltransferase / amino-acid N-acetyltransferase: Bcen2424_0570.

[Pyrimidine degradation, uracil => beta-alanine, thymine => 3-aminoisobutanoate (module M00046, complete in this genome)]
(1) Uracil <=> 5,6-Dihydrouracil. 5,6-Dihydrouracil + NAD+ <=> Uracil + NADH + H+ (R00977, EC 1.3.1.1). Catalysed by dihydropyrimidine dehydrogenase (NAD+) subunit PreT: Bcen2424_6235; dihydropyrimidine dehydrogenase (NAD+) subunit PreA: Bcen2424_6236.
(2) 5,6-Dihydrouracil <=> 3-Ureidopropionate. 5,6-Dihydrouracil + H2O <=> 3-Ureidopropionate (R02269, EC 3.5.2.2). Catalysed by dihydropyrimidinase: Bcen2424_6238, Bcen2424_6618.
(3) 3-Ureidopropionate <=> beta-Alanine. 3-Ureidopropionate + H2O <=> beta-Alanine + CO2 + Ammonia (R00905, EC 3.5.1.6). Catalysed by beta-ureidopropionase / N-carbamoyl-L-amino-acid hydrolase: Bcen2424_1253, Bcen2424_3345, Bcen2424_4097, Bcen2424_6087, Bcen2424_6234.
(4) New starting compound: Thymine <=> (R)-5,6-Dihydrothymine. (R)-5,6-Dihydrothymine + NAD+ <=> Thymine + NADH + H+ (R11026, EC 1.3.1.1). Catalysed by dihydropyrimidine dehydrogenase (NAD+) subunit PreT: Bcen2424_6235; dihydropyrimidine dehydrogenase (NAD+) subunit PreA: Bcen2424_6236.
(5) (R)-5,6-Dihydrothymine <=> (R)-3-Ureidoisobutyrate. (R)-5,6-Dihydrothymine + H2O <=> (R)-3-Ureidoisobutyrate (R03055, EC 3.5.2.2). Catalysed by dihydropyrimidinase: Bcen2424_6238, Bcen2424_6618.
(6) (R)-3-Ureidoisobutyrate <=> (R)-3-Amino-2-methylpropanoate. (R)-3-Ureidoisobutyrate + H2O <=> (R)-3-Amino-2-methylpropanoate + CO2 + Ammonia (R04666, EC 3.5.1.6). Catalysed by beta-ureidopropionase / N-carbamoyl-L-amino-acid hydrolase: Bcen2424_1253, Bcen2424_3345, Bcen2424_4097, Bcen2424_6087, Bcen2424_6234.

[Glyoxylate cycle (module M00012, complete in this genome)]
(1) Acetyl-CoA + Oxaloacetate <=> Citrate. Reaction R00351 (Bcen2424_2534, Bcen2424_3209, Bcen2424_3939, Bcen2424_5516), as in step 1 of module M00009.
(2) Citrate <=> cis-Aconitate. Reaction R01325 (Bcen2424_4695, Bcen2424_3928), as in step 2 of module M00009.
(3) cis-Aconitate <=> Isocitrate. Reaction R01900 (Bcen2424_4695, Bcen2424_3928), as in step 2 of module M00009.
(4) Isocitrate <=> Glyoxylate. Isocitrate <=> Succinate + Glyoxylate (R00479, EC 4.1.3.1). Catalysed by isocitrate/methylisocitrate lyase: Bcen2424_2048, Bcen2424_4447.
(5) Acetyl-CoA + Glyoxylate <=> (S)-Malate. (S)-Malate + CoA <=> Acetyl-CoA + H2O + Glyoxylate (R00472, EC 2.3.3.9). Catalysed by malate synthase: Bcen2424_5669.
(6) (S)-Malate <=> Oxaloacetate. Reaction R00342 (Bcen2424_3932), as in step 10 of module M00009.

[Threonine biosynthesis, aspartate => homoserine => threonine (module M00018, complete in this genome)]
(1) L-Aspartate <=> 4-Phospho-L-aspartate. Reaction R00480 (Bcen2424_2074), as in step 1 of module M00016.
(2) 4-Phospho-L-aspartate <=> L-Aspartate 4-semialdehyde. Reaction R02291 (Bcen2424_3953), as in step 2 of module M00016.
(3) L-Aspartate 4-semialdehyde <=> L-Homoserine. L-Homoserine + NAD+ <=> L-Aspartate 4-semialdehyde + NADH + H+ (R01773, EC 1.1.1.3). Catalysed by homoserine dehydrogenase: Bcen2424_1854. Alternatively: L-Homoserine + NADP+ <=> L-Aspartate 4-semialdehyde + NADPH + H+ (R01775, EC 1.1.1.3). Catalysed by homoserine dehydrogenase: Bcen2424_1854.
(4) L-Homoserine <=> O-Phospho-L-homoserine. ATP + L-Homoserine <=> ADP + O-Phospho-L-homoserine (R01771, EC 2.7.1.39). Catalysed by homoserine kinase type II: Bcen2424_3867.
(5) O-Phospho-L-homoserine <=> L-Threonine. O-Phospho-L-homoserine + H2O <=> L-Threonine + Orthophosphate (R01466, EC 4.2.3.1). Catalysed by threonine synthase: Bcen2424_1853.

[Purine degradation, xanthine => urea (module M00546, complete in this genome)]
(1) Xanthine <=> Urate. Xanthine + NAD+ + H2O <=> Urate + NADH + H+ (R02103, EC 1.17.1.4). Catalysed by xanthine dehydrogenase YagR molybdenum-binding subunit: Bcen2424_2953; xanthine dehydrogenase YagS FAD-binding subunit: Bcen2424_2954; xanthine dehydrogenase small subunit: Bcen2424_0832; xanthine dehydrogenase large subunit: Bcen2424_0833; xanthine dehydrogenase YagT iron-sulfur-binding subunit: Bcen2424_2955, Bcen2424_4419.
(2) Urate <=> 5-Hydroxyisourate. Urate + NADH + H+ + Oxygen <=> 5-Hydroxyisourate + NAD+ + H2O (R09514, EC 1.14.13.113). Catalysed by FAD-dependent urate hydroxylase: Bcen2424_3581.
(3) 5-Hydroxyisourate <=> 5-Hydroxy-2-oxo-4-ureido-2,5-dihydro-1H-imidazole-5-carboxylate. 5-Hydroxyisourate + H2O <=> 5-Hydroxy-2-oxo-4-ureido-2,5-dihydro-1H-imidazole-5-carboxylate (R06601, EC 3.5.2.17). Catalysed by 5-hydroxyisourate hydrolase: Bcen2424_1957.
(4) 5-Hydroxy-2-oxo-4-ureido-2,5-dihydro-1H-imidazole-5-carboxylate <=> (S)-Allantoin. 5-Hydroxy-2-oxo-4-ureido-2,5-dihydro-1H-imidazole-5-carboxylate <=> (S)-Allantoin + CO2 (R06604, EC 4.1.1.97). Catalysed by 2-oxo-4-hydroxy-4-carboxy-5-ureidoimidazoline decarboxylase: Bcen2424_1962.
(5) (S)-Allantoin <=> Allantoate. (S)-Allantoin + H2O <=> Allantoate (R02425, EC 3.5.2.5). Catalysed by allantoinase: Bcen2424_1963.
(6) Allantoate <=> Urea. Allantoate + H2O <=> (S)-Ureidoglycolate + Urea (R02422, EC 3.5.3.4). Catalysed by allantoicase: Bcen2424_0647, Bcen2424_1961.

[Nicotinate degradation, nicotinate => fumarate (module M00622, complete in this genome)]
(1) Nicotinate <=> 6-Hydroxynicotinate. Nicotinate + H2O + 2 Ferricytochrome <=> 6-Hydroxynicotinate + 2 Ferrocytochrome + 2 H+ (R09473, EC 1.17.2.1). Catalysed by nicotinate dehydrogenase subunit A: Bcen2424_4043, Bcen2424_6357; nicotinate dehydrogenase subunit B: Bcen2424_4037, Bcen2424_4044, Bcen2424_6356.
(2) 6-Hydroxynicotinate <=> 2,5-Dihydroxypyridine. 6-Hydroxynicotinate + NADH + Oxygen + H+ <=> 2,5-Dihydroxypyridine + NAD+ + CO2 + H2O (R08764, EC 1.14.13.114). Catalysed by 6-hydroxynicotinate 3-monooxygenase: Bcen2424_4042.
(3) 2,5-Dihydroxypyridine <=> N-Formylmaleamic acid. 2,5-Dihydroxypyridine + Oxygen <=> N-Formylmaleamic acid (R09125, EC 1.13.11.9). Catalysed by 2,5-dihydroxypyridine 5,6-dioxygenase: Bcen2424_4039.
(4) N-Formylmaleamic acid <=> Maleamate. N-Formylmaleamic acid + H2O <=> Maleamate + Formate (R09126, EC 3.5.1.106). Catalysed by N-formylmaleamate deformylase: Bcen2424_4040.
(5) Maleamate <=> Maleic acid. Maleic acid + Ammonia <=> Maleamate + H2O (R03540, EC 3.5.1.107). Catalysed by maleamate amidohydrolase: Bcen2424_4038.
(6) Maleic acid <=> Fumarate (R01087, EC 5.2.1.1). Catalysed by maleate isomerase: Bcen2424_4041, Bcen2424_6640.

[Pyrimidine deoxyribonucleotide biosynthesis, UDP => dTTP (module M00938, complete in this genome)]
(1) UDP <=> dUDP. Reaction R02018 (Bcen2424_0594, Bcen2424_0596), as in step 7 of module M00053.
(2) dUDP <=> dUTP. Reaction R02331 (Bcen2424_1815), as in step 8 of module M00053.
(3) dUTP <=> dUMP. dUTP + H2O <=> dUMP + Diphosphate (R02100, EC 3.6.1.23). Catalysed by dUTP diphosphatase: Bcen2424_2515.
(4) dUMP <=> dTMP. dUMP + 5,10-Methylenetetrahydrofolate <=> Dihydrofolate + dTMP (R02101, EC 2.1.1.45). Catalysed by thymidylate synthase: Bcen2424_1085.
(5) dTMP <=> dTDP. ATP + dTMP <=> ADP + dTDP (R02094, EC 2.7.4.9). Catalysed by dTMP kinase: Bcen2424_1893.
(6) dTDP <=> dTTP. ATP + dTDP <=> ADP + dTTP (R02093, EC 2.7.4.6). Catalysed by nucleoside-diphosphate kinase: Bcen2424_1815.

[Adenine ribonucleotide degradation, AMP => Urate (module M00958, complete in this genome)]
(1) AMP <=> IMP. Reaction R00181. No gene is listed for this step.
(2) IMP <=> Inosine. IMP + H2O <=> Inosine + Orthophosphate (R01126, EC 3.1.3.5). Catalysed by 5'/3'-nucleotidase: Bcen2424_1823, Bcen2424_3354.
(3) From the substrate of step 1: AMP <=> Adenosine. AMP + H2O <=> Adenosine + Orthophosphate (R00183, EC 3.1.3.5). Catalysed by 5'/3'-nucleotidase: Bcen2424_1823, Bcen2424_3354.
(4) Adenosine <=> Inosine. Adenosine + H2O <=> Inosine + Ammonia (R01560, EC 3.5.4.4). Catalysed by purine-nucleoside/S-methyl-5'-thioadenosine phosphorylase / adenosine deaminase: Bcen2424_1792.
(5) Inosine <=> Hypoxanthine. Inosine + Orthophosphate <=> Hypoxanthine + alpha-D-Ribose 1-phosphate (R01863, EC 2.4.2.1). Catalysed by purine-nucleoside/S-methyl-5'-thioadenosine phosphorylase / adenosine deaminase: Bcen2424_1792; purine/pyrimidine-nucleoside phosphorylase: Bcen2424_4545.
(6) Hypoxanthine <=> Xanthine. Hypoxanthine + NAD+ + H2O <=> Xanthine + NADH + H+ (R01768, EC 1.17.1.4). Catalysed by xanthine dehydrogenase YagR molybdenum-binding subunit: Bcen2424_2953; xanthine dehydrogenase YagS FAD-binding subunit: Bcen2424_2954; xanthine dehydrogenase small subunit: Bcen2424_0832; xanthine dehydrogenase large subunit: Bcen2424_0833; xanthine dehydrogenase YagT iron-sulfur-binding subunit: Bcen2424_2955, Bcen2424_4419.
(7) Xanthine <=> Urate. Reaction R02103 (Bcen2424_2953, Bcen2424_2954, Bcen2424_0832, Bcen2424_0833, Bcen2424_2955, Bcen2424_4419), as in step 1 of module M00546.

[Guanine ribonucleotide biosynthesis, IMP => GDP,GTP (module M00050, complete in this genome)]
(1) IMP <=> Xanthosine 5'-phosphate. IMP + NAD+ + H2O <=> Xanthosine 5'-phosphate + NADH + H+ (R01130, EC 1.1.1.205). Catalysed by IMP dehydrogenase: Bcen2424_1991.
(2) Xanthosine 5'-phosphate <=> GMP. ATP + Xanthosine 5'-phosphate + Ammonia <=> AMP + Diphosphate + GMP (R01230, EC 6.3.5.2). Catalysed by GMP synthase (glutamine-hydrolysing): Bcen2424_0071, Bcen2424_1989. Alternatively: ATP + Xanthosine 5'-phosphate + L-Glutamine + H2O <=> AMP + Diphosphate + GMP + L-Glutamate (R01231, EC 6.3.5.2). Catalysed by GMP synthase (glutamine-hydrolysing): Bcen2424_0071, Bcen2424_1989.
(3) GMP <=> GDP. ATP + GMP <=> ADP + GDP (R00332, EC 2.7.4.8). Catalysed by guanylate kinase: Bcen2424_0999.
(4) GDP <=> GTP. ATP + GDP <=> ADP + GTP (R00330, EC 2.7.4.6). Catalysed by nucleoside-diphosphate kinase: Bcen2424_1815.

[Pyrimidine ribonucleotide biosynthesis, UMP => UDP/UTP,CDP/CTP (module M00052, complete in this genome)]
(1) UMP <=> UDP. ATP + UMP <=> ADP + UDP (R00158, EC 2.7.4.22). Catalysed by uridylate kinase: Bcen2424_2017.
(2) UDP <=> UTP. ATP + UDP <=> ADP + UTP (R00156, EC 2.7.4.6). Catalysed by nucleoside-diphosphate kinase: Bcen2424_1815.
(3) UTP <=> CTP. ATP + UTP + Ammonia <=> ADP + Orthophosphate + CTP (R00571, EC 6.3.4.2). Catalysed by CTP synthase: Bcen2424_2109. Alternatively: ATP + UTP + L-Glutamine + H2O <=> ADP + Orthophosphate + CTP + L-Glutamate (R00573, EC 6.3.4.2). Catalysed by CTP synthase: Bcen2424_2109.
(4) CTP <=> CDP. ATP + CDP <=> ADP + CTP (R00570, EC 2.7.4.6). Catalysed by nucleoside-diphosphate kinase: Bcen2424_1815.

[ADP-LDmanHep biosynthesis, sedoheptulose-7P => ADP-LDmanHep (module M00064, complete in this genome)]
(1) Sedoheptulose 7-phosphate <=> D-glycero-beta-D-manno-Heptose 7-phosphate (R05645, EC 5.3.1.28). Catalysed by D-sedoheptulose 7-phosphate isomerase: Bcen2424_0291.
(2) D-glycero-beta-D-manno-Heptose 7-phosphate <=> D-glycero-beta-D-manno-Heptose 1,7-bisphosphate. ATP + D-glycero-beta-D-manno-Heptose 7-phosphate <=> ADP + D-glycero-beta-D-manno-Heptose 1,7-bisphosphate (R05646, EC 2.7.1.167). Catalysed by D-glycero-beta-D-manno-heptose-7-phosphate kinase: Bcen2424_1052.
(3) D-glycero-beta-D-manno-Heptose 1,7-bisphosphate <=> D-glycero-beta-D-manno-Heptose 1-phosphate. D-glycero-beta-D-manno-Heptose 1,7-bisphosphate + H2O <=> D-glycero-beta-D-manno-Heptose 1-phosphate + Orthophosphate (R05647, EC 3.1.3.82). Catalysed by D-glycero-D-manno-heptose 1,7-bisphosphate phosphatase: Bcen2424_2703, Bcen2424_6444.
(4) D-glycero-beta-D-manno-Heptose 1-phosphate <=> ADP-D-glycero-beta-D-manno-heptose. ATP + D-glycero-beta-D-manno-Heptose 1-phosphate <=> Diphosphate + ADP-D-glycero-beta-D-manno-heptose (R05644, EC 2.7.7.70). Catalysed by D-glycero-beta-D-manno-heptose 1-phosphate adenylyltransferase: Bcen2424_2907.
(5) ADP-D-glycero-beta-D-manno-heptose <=> ADP-L-glycero-beta-D-manno-heptose (R05176, EC 5.1.3.20). Catalysed by ADP-L-glycero-D-manno-heptose 6-epimerase: Bcen2424_1053.
